One subsystem of SRR9220622.asm1 (Gibbons-Lab/2021_microbiome_course_data), a genome-scale metabolic model of an organism or community that the file does not name: 31 reactions and 35 genes.
The model file names no subsystems; reactions are grouped by the subsystem or pathway that their identifiers have in BiGG, VMH, KEGG or MetaCyc, so a group may be only a fragment of its pathway.

1. Phosphoribosylaminoimidazole carboxylase (mutase rxn), EC 5.4.99.18
   5-amino-1-(5-phospho-D-ribosyl)imidazole-4-carboxylate <=> 5-phosphoribosyl-5-carboxyaminoimidazole  (cytosol)
   Genes: k141_166_33

2. Aminoimidazole riboside kinase
   Aminoimidazole-riboside + ATP => ADP + 5-amino-1-(5-phospho-D-ribosyl)imidazole + 3 H+  (cytosol)
   Genes: k141_323_8

3. Phosphoribosylaminoimidazole carboxylase, EC 6.3.4.18
   5-amino-1-(5-phospho-D-ribosyl)imidazole + ATP + Bicarbonate => 5-phosphoribosyl-5-carboxyaminoimidazole + ADP + H+ + Phosphate  (cytosol)
   Genes: k141_166_32

4. Aspartate carbamoyltransferase, EC 2.1.3.2
   L-Aspartate + Carbamoyl phosphate => N-Carbamoyl-L-aspartate + H+ + Phosphate  (cytosol)
   Genes: k141_147_114 or k141_181_149 or (k141_147_113 and k141_147_114)

5. Dihydroorotase, EC 3.5.2.3
   (S)-Dihydroorotate + H2O <=> N-Carbamoyl-L-aspartate + H+  (cytosol)
   Genes: k141_147_114 or k141_166_22 or k141_181_38 or k141_518_100

6. CTP synthase (glutamine), EC 6.3.4.2
   ATP + L-Glutamine + H2O + UTP => ADP + CTP + L-Glutamate + 2 H+ + Phosphate  (cytosol)
   Genes: k141_403_85

7. Dihydoorotic acid dehydrogenase (quinone8)
   (S)-Dihydroorotate + Ubiquinone-8 => Orotate + Ubiquinol-8  (cytosol)
   Genes: k141_209_53

8. Orotate phosphoribosyltransferase, EC 2.4.2.10
   Orotidine 5'-phosphate + Diphosphate <=> Orotate + 5-Phospho-alpha-D-ribose 1-diphosphate  (cytosol)
   Genes: k141_172_108

9. Glutamine phosphoribosyldiphosphate amidotransferase, EC 2.4.2.14
   L-Glutamine + H2O + 5-Phospho-alpha-D-ribose 1-diphosphate => L-Glutamate + Diphosphate + 5-Phospho-beta-D-ribosylamine  (cytosol)
   Genes: k141_50_67

10. Phosphoribosylglycinamide synthase, EC 6.3.4.13
   ATP + Glycine + 5-Phospho-beta-D-ribosylamine <=> ADP + N1-(5-Phospho-D-ribosyl)glycinamide + H+ + Phosphate  (cytosol)
   Genes: k141_342_2

11. Phosphoribosylglycinamide formyltransferase, EC 2.1.2.2
   10-Formyltetrahydrofolate + N1-(5-Phospho-D-ribosyl)glycinamide <=> N2-Formyl-N1-(5-phospho-D-ribosyl)glycinamide + H+ + 5,6,7,8-Tetrahydrofolate  (cytosol)
   Genes: k141_137_10 or k141_342_2 or k141_411_224

12. Phosphoribosylformylglycinamidine synthase, EC 6.3.5.3
   ATP + N2-Formyl-N1-(5-phospho-D-ribosyl)glycinamide + L-Glutamine + H2O => ADP + 2-(Formamido)-N1-(5-phospho-D-ribosyl)acetamidine + L-Glutamate + 2 H+ + Phosphate  (cytosol)
   Genes: k141_510_54

13. Phosphoribosylaminoimidazole synthase, EC 6.3.3.1
   ATP + 2-(Formamido)-N1-(5-phospho-D-ribosyl)acetamidine => ADP + 5-amino-1-(5-phospho-D-ribosyl)imidazole + H+ + Phosphate  (cytosol)
   Genes: k141_137_11 or k141_342_2

14. Phosphoribosylaminoimidazolecarboxamide formyltransferase, EC 2.1.2.3
   10-Formyltetrahydrofolate + 5-Amino-1-(5-Phospho-D-ribosyl)imidazole-4-carboxamide <=> 5-Formamido-1-(5-phospho-D-ribosyl)imidazole-4-carboxamide + 5,6,7,8-Tetrahydrofolate  (cytosol)
   Genes: k141_342_1

15. IMP cyclohydrolase, EC 2.1.2.3, 3.5.4.10
   H2O + IMP <=> 5-Formamido-1-(5-phospho-D-ribosyl)imidazole-4-carboxamide  (cytosol)
   Genes: k141_342_1

16. GAR transformylase-T, EC 2.1.2.-
   ATP + Formate + N1-(5-Phospho-D-ribosyl)glycinamide => ADP + N2-Formyl-N1-(5-phospho-D-ribosyl)glycinamide + H+ + Phosphate  (cytosol)
   Genes: k141_137_10 or k141_411_224

17. Dihydroorotic acid (menaquinone-8)
   (S)-Dihydroorotate + Menaquinone 8 => Menaquinol 8 + Orotate  (cytosol)
   Genes: k141_209_53

18. Dihydoorotic acid dehydrogenase  irreversible, EC 1.3.99.11
   (S)-Dihydroorotate + O2 => Hydrogen peroxide + Orotate  (cytosol)
   Genes: k141_209_53 or k141_549_108

19. Orotidine-5'-phosphate decarboxylase, EC 4.1.1.23
   H+ + Orotidine 5'-phosphate => CO2 + UMP  (cytosol)
   Genes: k141_172_108 or k141_48_32

20. Phosphoribosylaminoimidazolesuccinocarboxamide synthase, EC 6.3.2.6
   5-amino-1-(5-phospho-D-ribosyl)imidazole-4-carboxylate + L-Aspartate + ATP => (S)-2-[5-Amino-1-(5-phospho-D-ribosyl)imidazole-4-carboxamido]succinate + ADP + H+ + Phosphate  (cytosol)
   Genes: k141_137_36

21. Adenylosuccinate lyase, EC 4.3.2.2
   (S)-2-[5-Amino-1-(5-phospho-D-ribosyl)imidazole-4-carboxamido]succinate <=> 5-Amino-1-(5-Phospho-D-ribosyl)imidazole-4-carboxamide + Fumarate  (cytosol)
   Genes: k141_518_8

22. Adenylsuccinate lyase, EC 4.3.2.2
   N6-(1,2-Dicarboxyethyl)-AMP <=> AMP + Fumarate  (cytosol)
   Genes: k141_518_8

23. Fumarate dependent DHORD, EC 1.3.98.1
   (S)-Dihydroorotate + Fumarate => Orotate + Succinate  (cytosol)
   Genes: k141_209_53

24. Pseudouridine kinase
   ATP + Pseudouridine => ADP + H+ + Pseudouridine 5 phosphate  (cytosol)
   Genes: k141_549_88

25. YUMP synthetase
   Alpha-D-Ribose 5-phosphate + Uracil <=> H2O + Pseudouridine 5 phosphate  (cytosol)
   Genes: k141_181_174 or k141_321_94 or k141_549_89 or (k141_48_16 and k141_52_2 and k141_549_70)

26. Adenylosuccinate synthase, EC 6.3.4.4
   L-Aspartate + GTP + IMP => N6-(1,2-Dicarboxyethyl)-AMP + GDP + 2 H+ + Phosphate  (cytosol)
   Genes: k141_147_40

27. Guanylate kinase  GMPdATP, EC 2.7.4.8
   DATP + GMP <=> DADP + GDP  (cytosol)
   Genes: k141_172_114

28. GMP reductase, EC 1.7.1.7
   GMP + 2 H+ + NADPH => IMP + NADP+ + Ammonium  (cytosol)
   Genes: k141_181_220

29. IMP dehydrogenase, EC 1.1.1.205
   H2O + IMP + NAD+ => H+ + NADH + Xanthosine 5'-phosphate  (cytosol)
   Genes: k141_510_2

30. GMP synthase, EC 6.3.5.2
   ATP + Ammonium + Xanthosine 5'-phosphate => AMP + GMP + 2 H+ + Diphosphate  (cytosol)
   Genes: k141_510_1

31. GMP synthase, EC 6.3.5.2
   ATP + L-Glutamine + H2O + Xanthosine 5'-phosphate => AMP + L-Glutamate + GMP + 2 H+ + Diphosphate  (cytosol)
   Genes: k141_510_1

Subsystem: Purine and Pyrimidine Biosynthesis